AGORA2 Collinsella ihuae GD8: Fructose and mannose metabolism
Organism: Collinsella ihuae GD8
5 reactions and 5 genes.

reaction | equation | compartment | EC | gene rule | PMID
D-Fructose 1-Phosphate D-Glyceraldehyde-3-Phosphate-Lyase | D-Fructose 1-phosphate <-> Dihydroxyacetone phosphate + D-Glyceraldehyde | cytosol | 4.1.2.13 | BN3789_RS08835 | -
Hexokinase (D-Fructose:ATP) | ATP + D-Fructose -> ADP + D-Fructose 6-phosphate + proton | cytosol | 2.7.1.1, 2.7.1.4 | BN3789_RS11165 | -
D-Fructose-6-phosphate D-erythrose-4-phosphate-lyase | D-Fructose 6-phosphate + hydrogenphosphate -> Acetyl phosphate + D-Erythrose 4-phosphate + Water | cytosol | 4.1.2.22 | BN3789_RS05695 | -
mannitol-1-phosphate 5-dehydrogenase | D-Mannitol 1-phosphate + Nicotinamide adenine dinucleotide <-> D-Fructose 6-phosphate + proton + Nicotinamide adenine dinucleotide - reduced | cytosol | 1.1.1.17 | BN3789_RS00310 | -
Alpha-galactosidase (EC 3.2.1.22) | Water + mannotriose (beta-1,4) <-> D-Galactose + Melibiose | cytosol | 3.2.1.22 | BN3789_RS00750 | -

Genes: BN3789_RS05695, BN3789_RS08835, BN3789_RS11165, BN3789_RS00310, BN3789_RS00750